Vitamin B6 metabolism in Nocardia farcinica (strain IFM 10152)
Subsystem of Path2Models BMID000000141699, a genome-scale metabolic model of Nocardia farcinica (strain IFM 10152). It holds 8 reactions and 5 genes.
The model assigns no subsystems; reactions are grouped by the KEGG pathway of their KEGG reaction, so a group may be only a fragment of its pathway. Arrows are two-way because the pipeline did not curate directions.

reaction | equation | compartment | EC | gene rule | PMID
MNXR14875_i: Pyridoxamine:oxygen oxidoreductase (deaminating) | H2O + dioxygen + pyridoxaminium(1+) <-> NH4(+) + hydrogen peroxide + pyridoxal | intracellular | 1.4.3.5 | pdxH [nfa6600] | -
MNXR4532_i: Pyridoxamine-5'-phosphate:oxygen oxidoreductase (deaminating) | H2O + pyridoxamine 5'-phosphate(1-) + dioxygen <-> NH4(+) + pyridoxal 5'-phosphate + hydrogen peroxide | intracellular | 1.4.3.5 | pdxH [nfa6600] | -
MNXR60414_i: Pyridoxal 5-phosphate synthase | H(+) + pyridoxal 5'-phosphate + 3 H2O + L-glutamate + phosphate <-> D-ribulose 5-phosphate(2-) + L-glutamine zwitterion + D-glyceraldehyde 3-phosphate | intracellular | 4.3.3.6 | pdxT [nfa37030] or pdxS [nfa37050] | -
MNXR4138_i: Pyridoxine 5-phosphate:oxygen oxidoreductase | dioxygen + pyridoxine 5'-phosphate(2-) <-> pyridoxal 5'-phosphate + hydrogen peroxide | intracellular | 1.4.3.5 | pdxH [nfa6600] | -
MNXR4540_i: Pyridoxine:oxygen oxidoreductase (deaminating) | dioxygen + pyridoxine <-> hydrogen peroxide + pyridoxal | intracellular | 1.1.3.12, 1.4.3.5 | pdxH [nfa6600] | -
MNXR6914_i: Pyridoxine:NADP+ 4-oxidoreductase | H(+) + pyridoxal + NADPH <-> pyridoxine + NADP(+) | intracellular | 1.1.1.65 | pdxH [nfa6600] | -
MNXR239_i: O-Phospho-4-hydroxy-L-threonine phospho-lyase (adding water) | H2O + 4-(phosphonooxy)-L-threonine <-> 4-hydroxy-L-threonine + phosphate | intracellular | 4.2.3.1 | thrC [nfa10500] | -
MNXR32039_i: O-Phospho-4-hydroxy-L-threonine:2-oxoglutarate aminotransferase | 2-oxoglutarate + 4-(phosphonooxy)-L-threonine <-> (R)-3-hydroxy-2-oxo-4-(phosphonatoooxy)butanoate + L-glutamate | intracellular | 2.6.1.52 | serC [nfa6550] | -